Pyrimidine catabolism in Latilactobacillus sakei
Subsystem of Latilactobacillus_sakei_ELA214064_testmultiplegenomes (TheMEMOLab/SalmonMicrobialGenomeAtlas_SMGA), a genome-scale metabolic model of Latilactobacillus sakei. It holds 8 reactions and 5 genes.

1. Cytosine Deaminase, EC 3.5.4.1
   cytosine + Water + proton -> Ammonium + uracil  (cytosol)
   Genes: Latilactobacillus_sakei_ELA214064__testmultiplegenomes.RAST.CDS.403

2. Pyrimidine-Nucleoside Phosphorylase (Uracil), EC 2.4.2.2, 2.4.2.3
   hydrogenphosphate + Uridine <-> alpha-D-Ribose 1-phosphate + uracil  (cytosol)
   Genes: Latilactobacillus_sakei_ELA214064__testmultiplegenomes.RAST.CDS.1829

3. pyrimidine nucleoside phosphorylase cytosine
   cytosine + alpha-D-Ribose 1-phosphate <-> Cytidine + hydrogenphosphate  (cytosol)
   Genes: Latilactobacillus_sakei_ELA214064__testmultiplegenomes.RAST.CDS.1829

4. dCMP deaminase irreversible
   dCMP + Water + proton -> dUMP + Ammonium  (cytosol)
   Genes: Latilactobacillus_sakei_ELA214064__testmultiplegenomes.RAST.CDS.542

5. DUTP Diphosphatase, EC 3.6.1.-, 3.6.1.23, 3.6.1.9
   dUTP + Water -> dUMP + proton + Diphosphate  (cytosol)
   Genes: Latilactobacillus_sakei_ELA214064__testmultiplegenomes.RAST.CDS.1163

6. 5-Methylcytosine aminohydrolase
   5-Methylcytosine + Water + proton -> Ammonium + Thymine  (cytosol)
   Genes: Latilactobacillus_sakei_ELA214064__testmultiplegenomes.RAST.CDS.403

7. Thymidine Phosphorylase, EC 2.4.2.2, 2.4.2.4
   hydrogenphosphate + Thymidine <-> 2-Deoxy-D-ribose 1-phosphate + Thymine  (cytosol)
   Genes: Latilactobacillus_sakei_ELA214064__testmultiplegenomes.RAST.CDS.1829

8. 5-Nucleotidase (dCMP), EC 3.1.3.5, 3.1.3.89
   dCMP + Water -> Deoxycytidine + hydrogenphosphate  (cytosol)
   Genes: Latilactobacillus_sakei_ELA214064__testmultiplegenomes.RAST.CDS.1620

Genes: Latilactobacillus_sakei_ELA214064__testmultiplegenomes.RAST.CDS.403, Latilactobacillus_sakei_ELA214064__testmultiplegenomes.RAST.CDS.542, Latilactobacillus_sakei_ELA214064__testmultiplegenomes.RAST.CDS.1163, Latilactobacillus_sakei_ELA214064__testmultiplegenomes.RAST.CDS.1620, Latilactobacillus_sakei_ELA214064__testmultiplegenomes.RAST.CDS.1829